A KEGG organism pathway
Organism: Corynebacterium sp. Z-1 (Prokaryotes > Bacteria > Actinomycetota > Corynebacterium)
The steps and any description are KEGG's general ones. This genome's genes are matched to them by orthology.
Only part of this genome's gene assignments is listed here.

Reactions
* Acetoacetyl-[acp] <=> (3R)-3-Hydroxybutanoyl-[acyl-carrier protein]. (3R)-3-Hydroxybutanoyl-[acyl-carrier protein] + NADP+ <=> Acetoacetyl-[acp] + NADPH + H+ (R04533, EC 1.1.1.100). Catalysed by 3-oxoacyl-[acyl-carrier protein] reductase: RIU96_10405.
* 3-Oxohexanoyl-[acp] <=> (3R)-3-Hydroxyhexanoyl-[acyl-carrier protein]. (3R)-3-Hydroxyhexanoyl-[acyl-carrier protein] + NADP+ <=> 3-Oxohexanoyl-[acp] + NADPH + H+ (R04953, EC 1.1.1.100). Catalysed by 3-oxoacyl-[acyl-carrier protein] reductase: RIU96_10405.
* 3-Oxooctanoyl-[acp] <=> (3R)-3-Hydroxyoctanoyl-[acyl-carrier protein]. (3R)-3-Hydroxyoctanoyl-[acyl-carrier protein] + NADP+ <=> 3-Oxooctanoyl-[acp] + NADPH + H+ (R04536, EC 1.1.1.100). Catalysed by 3-oxoacyl-[acyl-carrier protein] reductase: RIU96_10405.
* 3-Oxodecanoyl-[acp] <=> (3R)-3-Hydroxydecanoyl-[acyl-carrier protein]. (3R)-3-Hydroxydecanoyl-[acyl-carrier protein] + NADP+ <=> 3-Oxodecanoyl-[acp] + NADPH (R04534, EC 1.1.1.100). Catalysed by 3-oxoacyl-[acyl-carrier protein] reductase: RIU96_10405.
* 3-Oxododecanoyl-[acp] <=> (3R)-3-Hydroxydodecanoyl-[acyl-carrier protein]. (3R)-3-Hydroxydodecanoyl-[acyl-carrier protein] + NADP+ <=> 3-Oxododecanoyl-[acp] + NADPH + H+ (R04964, EC 1.1.1.100). Catalysed by 3-oxoacyl-[acyl-carrier protein] reductase: RIU96_10405.
* 3-Oxotetradecanoyl-[acp] <=> (3R)-3-Hydroxytetradecanoyl-[acyl-carrier protein]. (3R)-3-Hydroxytetradecanoyl-[acyl-carrier protein] + NADP+ <=> 3-Oxotetradecanoyl-[acp] + NADPH + H+ (R04566, EC 1.1.1.100). Catalysed by 3-oxoacyl-[acyl-carrier protein] reductase: RIU96_10405.
* 3-Oxohexadecanoyl-[acp] <=> (3R)-3-Hydroxypalmitoyl-[acyl-carrier protein]. (3R)-3-Hydroxypalmitoyl-[acyl-carrier protein] + NADP+ <=> 3-Oxohexadecanoyl-[acp] + NADPH + H+ (R04543, EC 1.1.1.100). Catalysed by 3-oxoacyl-[acyl-carrier protein] reductase: RIU96_10405.
* Hexadecanoic acid => Palmitoyl-CoA. ATP + Hexadecanoic acid + CoA <=> AMP + Palmitoyl-CoA + Diphosphate (R01280, EC 6.2.1.3). Catalysed by long-chain-fatty-acid---CoA ligase: RIU96_03650, RIU96_03655.
* 3-Oxoacyl-[acyl-carrier protein] <=> (3R)-3-Hydroxyacyl-[acyl-carrier protein]. (3R)-3-Hydroxyacyl-[acyl-carrier protein] + NADP+ <=> 3-Oxoacyl-[acyl-carrier protein] + NADPH + H+ (R02767, EC 1.1.1.100). Catalysed by 3-oxoacyl-[acyl-carrier protein] reductase: RIU96_10405.
* 3-Oxostearoyl-[acp] <=> (3R)-3-Hydroxyoctadecanoyl-[acyl-carrier protein]. 3-Oxostearoyl-[acp] + NADPH + H+ <=> (3R)-3-Hydroxyoctadecanoyl-[acyl-carrier protein] + NADP+ (R07763, EC 1.1.1.100). Catalysed by 3-oxoacyl-[acyl-carrier protein] reductase: RIU96_10405.
* Long-chain fatty acid => Long-chain acyl-CoA. ATP + Long-chain fatty acid + CoA <=> AMP + Diphosphate + Long-chain acyl-CoA (R00390, EC 6.2.1.3). Catalysed by long-chain-fatty-acid---CoA ligase: RIU96_03650, RIU96_03655.

The pathway described above: Fatty acid biosynthesis - Corynebacterium sp. Z-1
KEGG pathway core00061
Class: Metabolism > Lipid metabolism

Modules complete in this genome
* beta-Oxidation, acyl-CoA synthesis (M00086)
* Fatty acid biosynthesis, elongation (M00083)
